One subsystem of model (SysBioChalmers/EnzymeConstrained_humanModels), a genome-scale metabolic model of Homo sapiens: 27 reactions and 32 genes.

- acetaldehyde + H2O + NAD+ -> acetate + 2 H+ + NADH in the cytosol. HMR_1568 (EC 1.2.1.4, 1.2.1.5), encoded by ALDH3B1 or ALDH1A3. PMID 11790142, 2060039, 2549038, 4387261, 8155713, 8328987.
- malate + NAD+ -> CO2 + NADH + pyruvate in the mitochondria. HMR_4087 (EC 1.1.1.38, 1.1.1.39), encoded by ME2 or ME3. PMID 15989682, 16171388, 4407365, 4778267, 7757881, 8106447.
- ATP + HCO3- + pyruvate -> ADP + H+ + OAA + Pi in the mitochondria. HMR_4143 (EC 6.4.1.1), encoded by PC. PMID 12437512, 7918683.
- GTP + OAA -> CO2 + GDP + PEP in the mitochondria. HMR_4103 (EC 4.1.1.32), encoded by PCK2. PMID 11851336, 14505680, 728402, 8325643, 8645161.
- H+ + NADH + pyruvate <-> L-lactate + NAD+ in the mitochondria. HMR_4280 (EC 1.1.1.27), encoded by LDHB or LDHA or UEVLD. PMID 12042361, 17045662, 7449128, 9927705, 18253497.
- malate + NADP+ -> CO2 + NADPH + pyruvate in the cytosol. HMR_4089 (EC 1.1.1.38, 1.1.1.40), encoded by RWDD2A or ME1. PMID 15989682, 16171388, 1935931, 4407365, 4778267, 7757881, 8106447.
- D-lactate + NAD+ <-> H+ + NADH + pyruvate in the cytosol. HMR_8512 (EC 1.1.2.4), encoded by LDHD.
- malate + NADP+ -> CO2 + NADPH + pyruvate in the mitochondria. HMR_4091 (EC 1.1.1.38, 1.1.1.40), encoded by ME2 or ME3. PMID 15989682, 16171388, 1935931, 4407365, 4778267, 7757881, 8106447.
- CDP + H+ + PEP -> CTP + pyruvate in the cytosol. HMR_4193 (EC 2.7.1.40), encoded by PKM. PMID 1009117, 7154942.
- H2O + lactaldehyde + NAD+ -> 2 H+ + L-lactate + NADH in the mitochondria. HMR_8506 (EC 1.2.1.3), encoded by ALDH3A2 or ALDH2 or ALDH1B1 or ALDH9A1 or ALDH7A1.
- (R)-S-lactoylglutathione + H2O -> D-lactate + GSH + H+ in the mitochondria. HMR_8511 (EC 3.1.2.6), encoded by HAGH or HAGHL.
- DHAP -> methylglyoxal + Pi in the cytosol. HMR_8516, encoded by AUH.
- GSH + methylglyoxal -> (R)-S-lactoylglutathione in the cytosol. HMR_3853 (EC 4.4.1.5), encoded by GLO1 or GLOD4.
- (R)-S-lactoylglutathione + H2O -> D-lactate + GSH + H+ in the cytosol. HMR_3857 (EC 3.1.2.6), encoded by HAGH or HAGHL.
- D-lactate [cytosol] + 2 ferricytochrome C [mitochondria] -> 2 ferrocytochrome C [mitochondria] + 2 H+ [cytosol] + pyruvate [cytosol]. (R)-Lactate:Ferricytochrome-C 2-Oxidoreductase (EC 1.1.2.4), encoded by LDHD or CYB5D1.
- (R)-S-lactoylglutathione + H+ + NADH <-> D-lactaldehyde + GSH + NAD+ in the cytosol. HMR_8502 (EC 1.1.1.1), encoded by ADHFE1 or ADH5.
- D-lactaldehyde + H2O + NAD+ -> D-lactate + 2 H+ + NADH in the cytosol. HMR_8504 (EC 1.2.1.3), encoded by ALDH3A2 or ALDH2 or ALDH1B1 or ALDH9A1 or ALDH7A1.
- D-lactaldehyde + H+ + NADPH -> NADP+ + propane-1,2-diol in the cytosol. HMR_8509 (EC 1.1.1.21, 1.1.1.2), encoded by AKR7A2 or AKR1B1 or AKR1A1.
- NAD+ + propane-1,2-diol -> D-lactaldehyde + H+ + NADH in the cytosol. HMR_8507, encoded by ADHFE1 or PTGR3 or ADH5.
- NAD+ + propane-1,2-diol -> H+ + lactaldehyde + NADH in the cytosol. HMR_8508, encoded by ADHFE1 or PTGR3 or ADH5.
- H+ + lactaldehyde + NADPH -> NADP+ + propane-1,2-diol in the cytosol. Propane-1, 2-Diol:NAD+ 1-Oxidoreductase (EC 1.1.1.21), encoded by AKR1B1 or AKR1B10.
- H2O + lactaldehyde + NAD+ -> 2 H+ + L-lactate + NADH in the cytosol. HMR_8503 (EC 1.2.1.4, 1.2.1.5), encoded by ALDH3B1 or ALDH3A2 or ALDH9A1 or ALDH7A1 or ALDH1A3.
- 2 ferricytochrome C [mitochondria] + L-lactate [cytosol] -> 2 ferrocytochrome C [mitochondria] + 2 H+ [cytosol] + pyruvate [cytosol]. HMR_8514 (EC 1.1.2.4), encoded by LDHD or CYB5D1.
- H+ + methylglyoxal + NADH -> lactaldehyde + NAD+ in the cytosol. HMR_3854 (EC 1.1.1.21), encoded by AKR1B1 or AKR1B10.
- H+ + methylglyoxal + NADPH -> hydroxyacetone + NADP+ in the cytosol. HMR_8497 (EC 1.1.1.21, 1.1.1.2), encoded by AKR7A2 or AKR1B1 or AKR1A1.
- H+ + hydroxyacetone + NADPH -> NADP+ + propane-1,2-diol in the cytosol. HMR_8500 (EC 1.1.1.21, 1.1.1.2), encoded by AKR7A2 or AKR1B1 or AKR1A1.
- H+ + methylglyoxal + NADPH -> D-lactaldehyde + NADP+ in the cytosol. HMR_8501 (EC 1.1.1.79, 1.1.1.81), encoded by GRHPR.

Genes: ALDH3B1, ALDH1A3, GLO1, GLOD4, AKR1B1, AKR1B10, HAGH, HAGHL, LDHD, CYB5D1, ME2, ME3, RWDD2A, ME1, PCK2, PC, PKM, AKR7A2, AKR1A1, GRHPR, ADHFE1, ADH5, ALDH3A2, ALDH9A1, ALDH7A1, ALDH2, ALDH1B1, PTGR3, AUH, LDHB, LDHA, UEVLD

Subsystem: Pyruvate metabolism